Fructose and mannose metabolism in Gardnerella vaginalis
Subsystem of 2702.468 (emmamglass/bacterialvaginosis_interactions), a genome-scale metabolic model of Gardnerella vaginalis. It holds 5 reactions and 6 genes.
The model file names no subsystems; reactions are grouped by the subsystem or pathway that their identifiers have in BiGG, VMH, KEGG or MetaCyc, so a group may be only a fragment of its pathway.
Gene identifiers with a prefix, such as gva:HMPREF0424_0114, appear to be sequence matches in KEGG and can belong to other species.

- D-fructose-1-phosphate <-> D-Glyceraldehyde + Glycerone-phosphate in the cytosol. D-Fructose 1-phosphate D-glyceraldehyde-3-phosphate-lyase (EC 4.1.2.13), encoded by gva:HMPREF0424_0114.
- D-Mannose1-phosphate + GTP -> GDP-mannose + PPi in the cytosol. Mannose-1-Phosphate Guanylyltransferase (EC 2.7.7.13), encoded by ful:C4N20_04100.
- D-Mannose1-phosphate <-> D-mannose-6-phosphate in the cytosol. D-Mannose 6-phosphate 1,6-phosphomutase (EC 5.4.2.8), encoded by bbag:E1O_12680 or fsl:EJO69_03760.
- D-Mannitol + Protein N-pros-phosphohistidine <-> 1-O-phosphonato-D-mannitol + Protein histidine in the cytosol. Protein-N(pai)-phosphohistidine:sugar N(pai)-phosphotransferase (EC 2.7.1.69), encoded by dat:HRM2_08670.
- ATP + D-Fructose <-> ADP + H+ + 6-O-phosphonato-beta-D-fructofuranose in the cytosol. ATP:D-fructose 6-phosphotransferase (EC 2.7.1.1, 2.7.1.4), encoded by gva:HMPREF0424_0462.

Genes: gva:HMPREF0424_0114, ful:C4N20_04100, bbag:E1O_12680, fsl:EJO69_03760, dat:HRM2_08670, gva:HMPREF0424_0462